One subsystem of L_lactis_NZ9000 (DriesClose/Validation-PaRMMoSaHN), a genome-scale metabolic model of an organism or community that the file does not name: 8 reactions and 2 genes.

1. ATP:D-glucose 6-phosphotransferase, EC 2.7.1.1, 2.7.1.2
   D-Glucose + ATP → H+ + ADP + D-glucose-6-phosphate  (cytosol)
   Genes: KDHFCO_11945

2. alpha-D-Glucose 1-phosphate 1,6-phosphomutase, EC 5.4.2.2, 2.7.5.1
   Glucose-1-phosphate ⇌ D-glucose-6-phosphate  (cytosol)

3. D-Ribose 1,5-phosphomutase, EC 5.4.2.7, 2.7.5.6
   Ribose 1-phosphate ⇌ ribose-5-phosphate  (cytosol)
   Genes: KDHFCO_08300

4. ATP:beta-D-glucose 6-phosphotransferase, EC 2.7.1.1, 2.7.1.2
   beta-D-Glucose + ATP → H+ + ADP + beta-D-Glucose 6-phosphate  (cytosol)
   Genes: KDHFCO_11945

5. alpha-D-glucose 1,6-phosphomutase, EC 5.4.2.2, 2.7.5.1
   Glucose-1-phosphate ⇌ beta-D-Glucose 6-phosphate  (cytosol)

6. alpha-D-Hexose 1-phosphate 1,6-phosphomutase, EC 5.4.2.2, 2.7.5.1
   alpha-D-Hexose 1-phosphate ⇌ alpha-D-Hexose 6-phosphate  (cytosol)

7. D-Ribose 1,5-phosphomutase, EC 5.4.2.7, 2.7.5.6
   Ribose 1-phosphate ⇌ alpha-D-Ribose 5-phosphate  (cytosol)
   Genes: KDHFCO_08300

8. ATP:alpha-D-glucose 6-phosphotransferase, EC 2.7.1.1, 2.7.1.2
   ATP + ALPHA-D-GLUCOSE → H+ + ADP + 6-O-phosphonato-alpha-D-glucopyranose  (cytosol)
   Genes: KDHFCO_11945

Genes: KDHFCO_11945, KDHFCO_08300

Subsystem: GDP-glucose biosynthesis